Saureus_iSB619 (cnapy-org/metabolic-pathway-maps): genome-scale metabolic model of an organism or community that the file does not name
File Saureus_iSB619.xml in the GitHub repository cnapy-org/metabolic-pathway-maps.
Model%252520MODELID_1823466%252520%252528S.%252520aureus%252520iSB619%252529%252520generated%252520with%252520CBMPy%252520%2525280.7.0.305%252529%252520on%252520Mon%25252C%25252011%252520May%2525202015%25252017%25253A46%25253A37.

The model has 743 reactions, 741 metabolites and 0 genes. Metabolites by compartment: cytosol 573, extraorganism 168.
The model file names no subsystems; reactions are grouped by the subsystem or pathway that their identifiers have in BiGG, VMH, KEGG or MetaCyc, so a group may be only a fragment of its pathway.

Subsystems (reactions, genes):
- Exchange/demand reaction: 82, 0
- Transport: 67, 0
- Cofactor and Prosthetic Group Biosynthesis: 65, 0
- Reactions with no subsystem: 50, 0
- Nucleotide Salvage Pathway: 40, 0
- Transport, extracellular: 29, 0
- Alternate Carbon Metabolism: 29, 0
- Membrane Lipid Metabolism: 28, 0
- Arginine and proline metabolism: 26, 0
- Purine and Pyrimidine Biosynthesis: 19, 0
- Cell Envelope Biosynthesis: 18, 0
- Glycolysis / Gluconeogenesis: 17, 0
- Tyrosine, Tryptophan, and Phenylalanine Metabolism: 16, 0
- Oxidative Phosphorylation: 16, 0
- Histidine metabolism: 13, 0
- Valine, leucine, and isoleucine metabolism: 13, 0
- Threonine and Lysine Metabolism: 12, 0
- Fatty acid synthesis: 12, 0
- Lipid & Cell Wall Metabolism: 11, 0
- tRNA charging: 11, 0
- Citric Acid Cycle: 10, 0
- Methionine Metabolism: 9, 0
- Pyruvate metabolism: 8, 0
- Folate Metabolism: 8, 0
- Cysteine Metabolism: 7, 0
- Pentose phosphate pathway: 7, 0
- Sterol Biosynthesis: 6, 0
- Alanine and Aspartate Metabolism: 5, 0
- Glycerophospholipid metabolism: 5, 0
- TCA cycle: 4, 0
- Carbohydrate Metabolism: 4, 0
- Glycine, serine, alanine, and threonine metabolism: 4, 0
- Exchange and demand reactions: 4, 0
- Fatty Acid Degradation: 4, 0
- Lipopolysaccharide Biosynthesis / Recycling: 4, 0
- Glycine and Serine Metabolism: 4, 0
- Valine, leucine and isoleucine degradation: 3, 0
- ATP-driven transport: 3, 0
- Glutamate metabolism: 3, 0
- Anaplerotic Reactions: 3, 0
- Pyrimidine metabolism: 3, 0
- Cell wall biosynthesis: 2, 0
- Galactose metabolism: 2, 0
- ROS Detoxification: 2, 0
- Lipids: 2, 0
- Other Amino Acid Metabolism: 2, 0
- Amino Acid Metabolism: 2, 0
- Glycine, serine and threonine metabolism: 2, 0
- Aminosugar metabolism: 2, 0
- Riboflavin metabolism: 2, 0
- Teichoic acid biosynthesis: 2, 0
- Nitrogen metabolism: 2, 0
- Purine synthesis: 2, 0
- Nucleotide Metabolism: 1, 0
- Aromatic Compounds Degradation, Nicotinic acid pathway: 1, 0
- Glyoxylate Metabolism: 1, 0
- Tetrahydrobiopterin: 1, 0
- ORN transport: 1, 0
- Glycerolipid metabolism: 1, 0
- Purine metabolism: 1, 0
- Sterol Metabolism: 1, 0
- Lipopolysaccharide biosynthesis: 1, 0
- Polyprenyl Metabolism: 1, 0
- Lipid Metabolism: 1, 0
- Ubiquinone and other terpenoid-quinone biosynthesis: 1, 0
- Fatty acid elongation: 1, 0
- Urea cycle/amino group metabolism: 1, 0
- ARG transport: 1, 0
- Starch and sucrose metabolism: 1, 0
- Vitamins & Cofactor Biosynthesis: 1, 0
- Peptidoglycan biosynthesis: 1, 0
- Butanoate metabolism: 1, 0
- Biotin metabolism: 1, 0
- Biomass and maintenance functions: 1, 0
- Ubiquinone Biosynthesis: 1, 0
- Raffinose Metabolism: 1, 0
- One carbon pool by folate: 1, 0
- Alternate Carbon and Nitrogen source, Amines and Polyamines Metabolism: 1, 0
- Glutathione metabolism: 1, 0
- Amino Acid MetabolismPrevious EC number: 4.2.1.16. New EC number 4.3.1.19. Cant enter this....EC Number: 4.3.1.19GENE ASSOCIATION: (SA1271 or SA1866)Equation: [c] : thr-L -- 2obut + nh4Abbreviation: R_THRD_LSynonyms: _1Confidence Level: 0: 1, 0
- Pyruvate Met: 1, 0
- Heme synthesis: 1, 0
- Porphyrin and chlorophyll metabolism: 1, 0
- Nucleotides: 1, 0
- Stickland Reaction: 1, 0
- Fatty acid activation: 1, 0
- UREA CYCLE: 1, 0
- Phenylalanine, tyrosine and tryptophan biosynthesis: 1, 0
- Oxidoreduction of electron transfer metabolites: 1, 0
- Phenylalanine metabolism: 1, 0

Biomass reaction SA biomass 4 without ions: 0.42 1,2-Daicylglycerol (Saureus) + 1.27 LL-2,6-Diaminoheptanedioate + 0.01 SA Free Fatty Acids + 0.38 N-Acetyl-D-glucosamine + 1.22 N-Acetyl-D-glucosamine 1-phosphate + 6.6 L-Alanine + 3.11 AMP + 3.88 L-Arginine + 4.48 L-Asparagine + 4.48 L-Aspartate + 20000 ATP + 2.51 Cardiolipin (Saureus) + 2.2 CMP + 0.79 L-Cysteine + 0.76 dAMP + 0.53 dCMP + 0.012068 Diglucosyl-diacylglycerol (SA) 2 + 0.6 dGMP + 0.73 dTMP + 0.23 D-Glucosamine 1-phosphate + 0.38 D-Glucose + 5.3 Glucosyl Phosphoglycerol (SA) + 8.72 L-Glutamine + 9.68 L-Glutamate + 3.51 Glycine + 4.01 GMP + 20000 H2O + 1.45 L-Histidine + 4.06 L-Isoleucine + 5.21 L-Leucine + 5.45 L-Lysine + 1.94 L-Methionine + 0.01 Phosphatidylalanine_SA2 + 0.89 Phosphatidylethanolamine (Saureus) + 2.31 Phosphatidylglycerol (Saureus) + 0.01 Phosphatidylglycine_SA2 + 3.33 L-Phenylalanine + 0.01 Phosphatidylleucine_SA2 + 0.15 Phosphatidyllysine_SA2 + 2.12 L-Proline + 2.6 L-Serine + 2.86 minor teichoic acid (acetylgalactosamine glucose phosphate, n=30) + 2.54 L-Threonine + 1.27 L-Tryptophan + 2.3 L-Tyrosine + 1.78 UDP-N-acetylmuramate + 2.39 UMP + 4.12 L-Valine => 20000 ADP + 20000 H+ + 20000 Phosphate

Biomass reaction SA biomass only nucleutides: 3.11 AMP + 2.2 CMP + 0.76 dAMP + 0.53 dCMP + 0.6 dGMP + 0.73 dTMP + 4.01 GMP + 2.39 UMP => H2O